One subsystem of SRR9206510.asm1 (Gibbons-Lab/2021_microbiome_course_data), a genome-scale metabolic model of an organism or community that the file does not name: 15 reactions and 18 genes.
The model file names no subsystems; reactions are grouped by the subsystem or pathway that their identifiers have in BiGG, VMH, KEGG or MetaCyc, so a group may be only a fragment of its pathway.

1. Glucose 6-phosphate dehydrogenase, EC 1.1.1.363, 1.1.1.49
   D-Glucose 6-phosphate + NADP+ <=> 6-phospho-D-glucono-1,5-lactone + H+ + NADPH  (cytosol)
   Genes: k141_37_34

2. 6-phosphogluconolactonase, EC 3.1.1.31
   6-phospho-D-glucono-1,5-lactone + H2O => 6-Phospho-D-gluconate + H+  (cytosol)
   Genes: k141_37_33 or k141_37_34 or k141_59_25 or k141_71_61

3. 6-phosphogluconate dehydratase, EC 4.2.1.12
   6-Phospho-D-gluconate => 2-Dehydro-3-deoxy-D-gluconate 6-phosphate + H2O  (cytosol)
   Genes: k141_96_13

4. 2-dehydro-3-deoxy-phosphogluconate aldolase, EC 4.1.2.14, 4.1.2.55
   2-Dehydro-3-deoxy-D-gluconate 6-phosphate => Glyceraldehyde 3-phosphate + Pyruvate  (cytosol)
   Genes: k141_25_54

5. Transaldolase, EC 2.2.1.2
   Glyceraldehyde 3-phosphate + Sedoheptulose 7-phosphate <=> D-Erythrose 4-phosphate + D-Fructose 6-phosphate  (cytosol)
   Genes: k141_72_137

6. Sedoheptulose 1,7-bisphosphate D-glyceraldehyde-3-phosphate-lyase, EC 4.1.2.13
   Sedoheptulose 1,7-bisphosphate <=> Dihydroxyacetone phosphate + D-Erythrose 4-phosphate  (cytosol)
   Genes: k141_72_190

7. Transketolase, EC 2.2.1.1
   D-Erythrose 4-phosphate + D-Xylulose 5-phosphate <=> D-Fructose 6-phosphate + Glyceraldehyde 3-phosphate  (cytosol)
   Genes: k141_134_8

8. Transketolase, EC 2.2.1.1
   Alpha-D-Ribose 5-phosphate + D-Xylulose 5-phosphate <=> Glyceraldehyde 3-phosphate + Sedoheptulose 7-phosphate  (cytosol)
   Genes: k141_134_8

9. Phosphofructokinase (s7p), EC 2.7.1.11
   ATP + Sedoheptulose 7-phosphate => ADP + H+ + Sedoheptulose 1,7-bisphosphate  (cytosol)
   Genes: k141_174_12 or k141_180_97 or k141_182_65

10. Sedoheptulose-bisphosphatase, EC 3.1.3.11, 3.1.3.37
   H2O + Sedoheptulose 1,7-bisphosphate => Phosphate + Sedoheptulose 7-phosphate  (cytosol)
   Genes: k141_37_42

11. Phosphogluconate dehydrogenase, EC 1.1.1.351, 1.1.1.44
   6-Phospho-D-gluconate + NADP+ => CO2 + NADPH + D-Ribulose 5-phosphate  (cytosol)
   Genes: k141_37_35

12. Ribulose 5-phosphate 3-epimerase, EC 5.1.3.1
   D-Ribulose 5-phosphate <=> D-Xylulose 5-phosphate  (cytosol)
   Genes: k141_42_99

13. Ribose-5-phosphate isomerase, EC 5.3.1.6
   Alpha-D-Ribose 5-phosphate <=> D-Ribulose 5-phosphate  (cytosol)
   Genes: k141_117_119 or k141_134_7

14. Glucose 6 phosphate isomerase, EC 5.1.3.15, 5.3.1.9
   D-Glucose 6-phosphate <=> Beta D glucose 6 phosphate  (cytosol)
   Genes: k141_104_51

15. Beta-D-Glucose-6-phosphate NADP+ 1-oxoreductase, EC 1.1.1.363, 1.1.1.49
   Beta D glucose 6 phosphate + NADP+ => 6-phospho-D-glucono-1,5-lactone + H+ + NADPH  (cytosol)
   Genes: k141_37_34

Genes: k141_25_54, k141_96_13, k141_72_190, k141_37_34, k141_104_51, k141_37_35, k141_174_12, k141_180_97, k141_182_65, k141_37_33, k141_59_25, k141_71_61, k141_42_99, k141_117_119, k141_134_7, k141_37_42, k141_72_137, k141_134_8

Subsystem: Pentose phosphate pathway